# Biosynthesis of amino acids - Haematobacter massiliensis
KEGG pathway hml01230
Organism: Haematobacter massiliensis (Prokaryotes > Bacteria > Alphaproteobacteria > Haematobacter)
Projected from a reference pathway through KEGG orthologs, so not all of it need apply to this organism.
Class: Pathway map

This map presents a modular architecture of the biosynthesis pathways of twenty amino acids, which may be viewed as consisting of the core part and its extensions. The core part is the KEGG module for conversion of three-carbon compounds from glyceraldehyde-3P to pyruvate, together with the pathways around serine and glycine. This KEGG module is the most conserved one in the KEGG MODULE database and is found in almost all the completely sequenced genomes. The extensions are the pathways containing the reaction modules RM001, RM033, RM032, and RM002 for biosynthesis of branched-chain amino acids (left) and basic amino acids (bottom), and the pathways for biosynthesis of histidine and aromatic amino acids (top right). It is interesting to note that the so-called essential amino acids that cannot be synthesized in human and other organisms generally appear in these extensions. Furthermore, the bottom extension of basic amino acids appears to be most divergent containing multiple pathways for lysine biosynthesis and multiple gene sets for arginine biosynthesis.

Valine/isoleucine biosynthesis, pyruvate => valine / 2-oxobutanoate => isoleucine (module M00019, complete in this genome):
Step 1: Pyruvate => (S)-2-Acetolactate. (S)-2-Acetolactate + CO2 <=> 2 Pyruvate (R00226, EC 2.2.1.6). Catalysed by acetolactate synthase I/II/III large subunit: HmaOT1_04465, HmaOT1_05640, HmaOT1_09035; acetolactate synthase I/III small subunit: ilvN (HmaOT1_05635).
Step 2: (S)-2-Acetolactate <=> 3-Hydroxy-3-methyl-2-oxobutanoic acid (R05071, EC 1.1.1.86). Catalysed by ketol-acid reductoisomerase: ilvC (HmaOT1_05710).
Step 3: 3-Hydroxy-3-methyl-2-oxobutanoic acid => (R)-2,3-Dihydroxy-3-methylbutanoate. (R)-2,3-Dihydroxy-3-methylbutanoate + NADP+ <=> 3-Hydroxy-3-methyl-2-oxobutanoic acid + NADPH + H+ (R04440, EC 1.1.1.86). Catalysed by ketol-acid reductoisomerase: ilvC.
Alternative to steps 2-3: (S)-2-Acetolactate => (R)-2,3-Dihydroxy-3-methylbutanoate. (R)-2,3-Dihydroxy-3-methylbutanoate + NADP+ <=> (S)-2-Acetolactate + NADPH + H+ (R04439, EC 1.1.1.86). Catalysed by ketol-acid reductoisomerase: ilvC.
Step 4: (R)-2,3-Dihydroxy-3-methylbutanoate => 3-Methyl-2-oxobutanoic acid. (R)-2,3-Dihydroxy-3-methylbutanoate <=> 3-Methyl-2-oxobutanoic acid + H2O (R04441, EC 4.2.1.9). Catalysed by dihydroxy-acid dehydratase: HmaOT1_15505.
Step 5: 3-Methyl-2-oxobutanoic acid <=> L-Valine. L-Valine + 2-Oxoglutarate <=> 3-Methyl-2-oxobutanoic acid + L-Glutamate (R01214, EC 2.6.1.42). Catalysed by branched-chain amino acid aminotransferase: HmaOT1_05295, HmaOT1_12310.
Step 6: New starting compound: 2-Oxobutanoate => (S)-2-Aceto-2-hydroxybutanoate. Pyruvate + 2-Oxobutanoate <=> (S)-2-Aceto-2-hydroxybutanoate + CO2 (R08648, EC 2.2.1.6). Catalysed by acetolactate synthase I/II/III large subunit: HmaOT1_04465, HmaOT1_05640, HmaOT1_09035; acetolactate synthase I/III small subunit: ilvN.
Step 7: (S)-2-Aceto-2-hydroxybutanoate <=> (R)-3-Hydroxy-3-methyl-2-oxopentanoate (R05069, EC 1.1.1.86). Catalysed by ketol-acid reductoisomerase: ilvC.
Step 8: (R)-3-Hydroxy-3-methyl-2-oxopentanoate => (R)-2,3-Dihydroxy-3-methylpentanoate. (R)-2,3-Dihydroxy-3-methylpentanoate + NADP+ <=> (R)-3-Hydroxy-3-methyl-2-oxopentanoate + NADPH + H+ (R05068, EC 1.1.1.86). Catalysed by ketol-acid reductoisomerase: ilvC.
Step 9: (R)-2,3-Dihydroxy-3-methylpentanoate => (S)-3-Methyl-2-oxopentanoic acid. (R)-2,3-Dihydroxy-3-methylpentanoate <=> (S)-3-Methyl-2-oxopentanoic acid + H2O (R05070, EC 4.2.1.9). Catalysed by dihydroxy-acid dehydratase: HmaOT1_15505.
Step 10: (S)-3-Methyl-2-oxopentanoic acid <=> L-Isoleucine. L-Isoleucine + 2-Oxoglutarate <=> (S)-3-Methyl-2-oxopentanoic acid + L-Glutamate (R02199, EC 2.6.1.42). Catalysed by branched-chain amino acid aminotransferase: HmaOT1_05295, HmaOT1_12310.

Lysine biosynthesis, succinyl-DAP pathway, aspartate => lysine (module M00016, complete in this genome):
Step 1: L-Aspartate => 4-Phospho-L-aspartate. ATP + L-Aspartate <=> ADP + 4-Phospho-L-aspartate (R00480, EC 2.7.2.4). Catalysed by aspartate kinase: HmaOT1_05245.
Step 2: 4-Phospho-L-aspartate => L-Aspartate 4-semialdehyde. L-Aspartate 4-semialdehyde + Orthophosphate + NADP+ <=> 4-Phospho-L-aspartate + NADPH + H+ (R02291, EC 1.2.1.11). Catalysed by aspartate-semialdehyde dehydrogenase: HmaOT1_12615.
Step 3: L-Aspartate 4-semialdehyde => (2S,4S)-4-Hydroxy-2,3,4,5-tetrahydrodipicolinate. L-Aspartate 4-semialdehyde + Pyruvate <=> (2S,4S)-4-Hydroxy-2,3,4,5-tetrahydrodipicolinate + H2O (R10147, EC 4.3.3.7). Catalysed by 4-hydroxy-tetrahydrodipicolinate synthase: HmaOT1_04440, HmaOT1_14375.
Step 4: (2S,4S)-4-Hydroxy-2,3,4,5-tetrahydrodipicolinate => 2,3,4,5-Tetrahydrodipicolinate. 2,3,4,5-Tetrahydrodipicolinate + NAD+ + H2O <=> (2S,4S)-4-Hydroxy-2,3,4,5-tetrahydrodipicolinate + NADH + H+ (R04198, EC 1.17.1.8). Catalysed by 4-hydroxy-tetrahydrodipicolinate reductase: HmaOT1_10030. Alternatively: 2,3,4,5-Tetrahydrodipicolinate + NADP+ + H2O <=> (2S,4S)-4-Hydroxy-2,3,4,5-tetrahydrodipicolinate + NADPH + H+ (R04199, EC 1.17.1.8). Catalysed by 4-hydroxy-tetrahydrodipicolinate reductase: HmaOT1_10030.
Step 5: 2,3,4,5-Tetrahydrodipicolinate => N-Succinyl-2-L-amino-6-oxoheptanedioate. Succinyl-CoA + 2,3,4,5-Tetrahydrodipicolinate + H2O <=> CoA + N-Succinyl-2-L-amino-6-oxoheptanedioate (R04365, EC 2.3.1.117). Catalysed by 2,3,4,5-tetrahydropyridine-2,6-dicarboxylate N-succinyltransferase: dapD (HmaOT1_12945).
Step 6: N-Succinyl-2-L-amino-6-oxoheptanedioate => N-Succinyl-LL-2,6-diaminoheptanedioate. N-Succinyl-LL-2,6-diaminoheptanedioate + 2-Oxoglutarate <=> N-Succinyl-2-L-amino-6-oxoheptanedioate + L-Glutamate (R04475, EC 2.6.1.17). Catalysed by acetylornithine/N-succinyldiaminopimelate aminotransferase: HmaOT1_06360.
Step 7: N-Succinyl-LL-2,6-diaminoheptanedioate => LL-2,6-Diaminoheptanedioate. N-Succinyl-LL-2,6-diaminoheptanedioate + H2O <=> Succinate + LL-2,6-Diaminoheptanedioate (R02734, EC 3.5.1.18). Catalysed by succinyl-diaminopimelate desuccinylase: HmaOT1_03195, HmaOT1_05160.
Step 8: LL-2,6-Diaminoheptanedioate <=> meso-2,6-Diaminoheptanedioate (R02735, EC 5.1.1.7). Catalysed by diaminopimelate epimerase: HmaOT1_12060.
Step 9: meso-2,6-Diaminoheptanedioate => L-Lysine. meso-2,6-Diaminoheptanedioate <=> L-Lysine + CO2 (R00451, EC 4.1.1.20). Catalysed by diaminopimelate decarboxylase: lysA (HmaOT1_03775).

Shikimate pathway, phosphoenolpyruvate + erythrose-4P => chorismate (module M00022, complete in this genome):
Step 1: Phosphoenolpyruvate + D-Erythrose 4-phosphate => 2-Dehydro-3-deoxy-D-arabino-heptonate 7-phosphate. Phosphoenolpyruvate + D-Erythrose 4-phosphate + H2O <=> 2-Dehydro-3-deoxy-D-arabino-heptonate 7-phosphate + Orthophosphate (R01826, EC 2.5.1.54). Catalysed by 3-deoxy-7-phosphoheptulonate synthase: HmaOT1_09110.
Step 2: 2-Dehydro-3-deoxy-D-arabino-heptonate 7-phosphate => 3-Dehydroquinate. 2-Dehydro-3-deoxy-D-arabino-heptonate 7-phosphate <=> 3-Dehydroquinate + Orthophosphate (R03083, EC 4.2.3.4). Catalysed by 3-dehydroquinate synthase: HmaOT1_09015.
Step 3: 3-Dehydroquinate => 3-Dehydroshikimate. 3-Dehydroquinate <=> 3-Dehydroshikimate + H2O (R03084, EC 4.2.1.10). Catalysed by 3-dehydroquinate dehydratase II: aroQ (HmaOT1_11415), HmaOT1_14060.
Step 4: 3-Dehydroshikimate => Shikimate. Shikimate + NADP+ <=> 3-Dehydroshikimate + NADPH + H+ (R02413, EC 1.1.1.25). Catalysed by shikimate dehydrogenase: HmaOT1_13760.
Step 5: Shikimate => Shikimate 3-phosphate. ATP + Shikimate <=> ADP + Shikimate 3-phosphate (R02412, EC 2.7.1.71). Catalysed by shikimate kinase: HmaOT1_09020.
Step 6: Shikimate 3-phosphate => 5-O-(1-Carboxyvinyl)-3-phosphoshikimate. Phosphoenolpyruvate + Shikimate 3-phosphate <=> Orthophosphate + 5-O-(1-Carboxyvinyl)-3-phosphoshikimate (R03460, EC 2.5.1.19). Catalysed by 3-phosphoshikimate 1-carboxyvinyltransferase: aroA (HmaOT1_04945).
Step 7: 5-O-(1-Carboxyvinyl)-3-phosphoshikimate => Chorismate. 5-O-(1-Carboxyvinyl)-3-phosphoshikimate <=> Chorismate + Orthophosphate (R01714, EC 4.2.3.5). Catalysed by chorismate synthase: HmaOT1_12250.

Tryptophan biosynthesis, chorismate => tryptophan (module M00023, complete in this genome):
Step 1: Chorismate => Anthranilate. Chorismate + Ammonia <=> Anthranilate + Pyruvate + H2O (R00985, EC 4.1.3.27). Catalysed by anthranilate synthase component I: HmaOT1_04110; anthranilate synthase component II: HmaOT1_08685. Alternatively: Chorismate + L-Glutamine <=> Anthranilate + Pyruvate + L-Glutamate (R00986, EC 4.1.3.27). Catalysed by anthranilate synthase component I: HmaOT1_04110; anthranilate synthase component II: HmaOT1_08685.
Step 2: Anthranilate => N-(5-Phospho-D-ribosyl)anthranilate. N-(5-Phospho-D-ribosyl)anthranilate + Diphosphate <=> Anthranilate + 5-Phospho-alpha-D-ribose 1-diphosphate (R01073, EC 2.4.2.18). Catalysed by anthranilate phosphoribosyltransferase: trpD (HmaOT1_08690).
Step 3: N-(5-Phospho-D-ribosyl)anthranilate <=> 1-(2-Carboxyphenylamino)-1-deoxy-D-ribulose 5-phosphate (R03509, EC 5.3.1.24). Catalysed by phosphoribosylanthranilate isomerase: HmaOT1_02840.
Step 4: 1-(2-Carboxyphenylamino)-1-deoxy-D-ribulose 5-phosphate => Indoleglycerol phosphate. 1-(2-Carboxyphenylamino)-1-deoxy-D-ribulose 5-phosphate <=> Indoleglycerol phosphate + CO2 + H2O (R03508, EC 4.1.1.48). Catalysed by indole-3-glycerol phosphate synthase: trpC (HmaOT1_07540).
Step 5: Indoleglycerol phosphate => L-Tryptophan. L-Serine + Indoleglycerol phosphate <=> L-Tryptophan + D-Glyceraldehyde 3-phosphate + H2O (R02722, EC 4.2.1.20). Catalysed by tryptophan synthase alpha chain: HmaOT1_03340; tryptophan synthase beta chain: trpB (HmaOT1_02850).

Ornithine biosynthesis, glutamate => ornithine (module M00028, complete in this genome):
Step 1: L-Glutamate => N-Acetyl-L-glutamate. Acetyl-CoA + L-Glutamate <=> CoA + N-Acetyl-L-glutamate (R00259, EC 2.3.1.1). Catalysed by glutamate N-acetyltransferase / amino-acid N-acetyltransferase: argJ (HmaOT1_13000).
Step 2: N-Acetyl-L-glutamate => N-Acetyl-L-glutamate 5-phosphate. ATP + N-Acetyl-L-glutamate <=> ADP + N-Acetyl-L-glutamate 5-phosphate (R02649, EC 2.7.2.8). Catalysed by acetylglutamate kinase: argB (HmaOT1_10580).
Step 3: N-Acetyl-L-glutamate 5-phosphate => N-Acetyl-L-glutamate 5-semialdehyde. N-Acetyl-L-glutamate 5-semialdehyde + Orthophosphate + NADP+ <=> N-Acetyl-L-glutamate 5-phosphate + NADPH + H+ (R03443, EC 1.2.1.38). Catalysed by N-acetyl-gamma-glutamyl-phosphate reductase: HmaOT1_05965.
Step 4: N-Acetyl-L-glutamate 5-semialdehyde => N-Acetylornithine. N-Acetylornithine + 2-Oxoglutarate <=> N-Acetyl-L-glutamate 5-semialdehyde + L-Glutamate (R02283, EC 2.6.1.11). Catalysed by acetylornithine/N-succinyldiaminopimelate aminotransferase: HmaOT1_06360.
Step 5: N-Acetylornithine => L-Ornithine. N-Acetylornithine + H2O <=> Acetate + L-Ornithine (R00669, EC 3.5.1.16). Catalysed by acetylornithine deacetylase: argE (HmaOT1_11285), argE (HmaOT1_17425). Alternatively: N-Acetylornithine + L-Glutamate <=> L-Ornithine + N-Acetyl-L-glutamate (R02282, EC 2.3.1.35). Catalysed by glutamate N-acetyltransferase / amino-acid N-acetyltransferase: argJ.

Glycolysis, core module involving three-carbon compounds (module M00002, complete in this genome):
Step 1: Glycerone phosphate <=> D-Glyceraldehyde 3-phosphate. D-Glyceraldehyde 3-phosphate <=> Glycerone phosphate (R01015, EC 5.3.1.1). Catalysed by triosephosphate isomerase (TIM): HmaOT1_10310.
Step 2: D-Glyceraldehyde 3-phosphate <=> 3-Phospho-D-glyceroyl phosphate. D-Glyceraldehyde 3-phosphate + Orthophosphate + NAD+ <=> 3-Phospho-D-glyceroyl phosphate + NADH + H+ (R01061, EC 1.2.1.12). Catalysed by glyceraldehyde 3-phosphate dehydrogenase (phosphorylating): HmaOT1_04955, gap (HmaOT1_07285), gap (HmaOT1_10435), gap (HmaOT1_13260).
Step 3: 3-Phospho-D-glyceroyl phosphate <=> 3-Phospho-D-glycerate. ATP + 3-Phospho-D-glycerate <=> ADP + 3-Phospho-D-glyceroyl phosphate (R01512, EC 2.7.2.3). Catalysed by phosphoglycerate kinase: pgk (HmaOT1_09640).
Step 4: 3-Phospho-D-glycerate <=> 2-Phospho-D-glycerate. 2-Phospho-D-glycerate <=> 3-Phospho-D-glycerate (R01518, EC 5.4.2.12). Catalysed by 2,3-bisphosphoglycerate-independent phosphoglycerate mutase: HmaOT1_12370.
Step 5: 2-Phospho-D-glycerate <=> Phosphoenolpyruvate. 2-Phospho-D-glycerate <=> Phosphoenolpyruvate + H2O (R00658, EC 4.2.1.11). Catalysed by enolase 1/2/3: HmaOT1_11125.
Step 6: Phosphoenolpyruvate => Pyruvate. ATP + Pyruvate <=> ADP + Phosphoenolpyruvate (R00200, EC 2.7.1.40). Catalysed by pyruvate kinase: pyk (HmaOT1_13470).

Pentose phosphate pathway, non-oxidative phase, fructose-6P => ribose-5P (module M00007, complete in this genome):
Step 1: D-Fructose 6-phosphate + D-Glyceraldehyde 3-phosphate <=> D-Erythrose 4-phosphate + D-Xylulose 5-phosphate (R01067, EC 2.2.1.1). Catalysed by transketolase: tkt (HmaOT1_07295), tkt (HmaOT1_10440).
Step 2: D-Erythrose 4-phosphate + D-Fructose 6-phosphate <=> Sedoheptulose 7-phosphate + D-Glyceraldehyde 3-phosphate. Sedoheptulose 7-phosphate + D-Glyceraldehyde 3-phosphate <=> D-Erythrose 4-phosphate + D-Fructose 6-phosphate (R08575, EC 2.2.1.2). Catalysed by transaldolase: fsa (HmaOT1_03035).
Step 3: Sedoheptulose 7-phosphate + D-Glyceraldehyde 3-phosphate <=> D-Ribose 5-phosphate + D-Xylulose 5-phosphate (R01641, EC 2.2.1.1). Catalysed by transketolase: tkt.
Step 4: D-Xylulose 5-phosphate <=> D-Ribulose 5-phosphate. D-Ribulose 5-phosphate <=> D-Xylulose 5-phosphate (R01529, EC 5.1.3.1). Catalysed by ribulose-phosphate 3-epimerase: HmaOT1_07755, rpe (HmaOT1_10410).
Step 5: D-Ribulose 5-phosphate <=> D-Ribose 5-phosphate. D-Ribose 5-phosphate <=> D-Ribulose 5-phosphate (R01056, EC 5.3.1.6). Catalysed by ribose 5-phosphate isomerase A: rpiA (HmaOT1_11635).

Serine biosynthesis, glycerate-3P => serine (module M00020, complete in this genome):
Step 1: 3-Phospho-D-glycerate <=> 3-Phosphonooxypyruvate. 3-Phospho-D-glycerate + NAD+ <=> 3-Phosphonooxypyruvate + NADH + H+ (R01513, EC 1.1.1.95). Catalysed by D-3-phosphoglycerate dehydrogenase / 2-oxoglutarate reductase: HmaOT1_05820.
Step 2: 3-Phosphonooxypyruvate <=> O-Phospho-L-serine. O-Phospho-L-serine + 2-Oxoglutarate <=> 3-Phosphonooxypyruvate + L-Glutamate (R04173, EC 2.6.1.52). Catalysed by phosphoserine aminotransferase: HmaOT1_05825.
Step 3: O-Phospho-L-serine => L-Serine. O-Phospho-L-serine + H2O <=> L-Serine + Orthophosphate (R00582, EC 3.1.3.3). Catalysed by phosphoserine phosphatase: serB (HmaOT1_08580).

Phenylalanine biosynthesis, chorismate => phenylpyruvate => phenylalanine (module M00024, complete in this genome):
Step 1: Chorismate <=> Prephenate (R01715, EC 5.4.99.5). Catalysed by chorismate mutase: HmaOT1_06745.
Step 2: Prephenate => Phenylpyruvate. Prephenate <=> Phenylpyruvate + H2O + CO2 (R01373, EC 4.2.1.51). Catalysed by prephenate dehydratase: HmaOT1_12645.
Step 3: Phenylpyruvate => L-Phenylalanine. L-Phenylalanine + 2-Oxoglutarate <=> Phenylpyruvate + L-Glutamate (R00694, EC 2.6.1.1, 2.6.1.57, 2.6.1.9). Catalysed by aspartate aminotransferase: HmaOT1_09610, HmaOT1_16580; histidinol-phosphate aminotransferase: HmaOT1_09350, HmaOT1_11410, HmaOT1_16030; aromatic-amino-acid transaminase: HmaOT1_04425.

Tyrosine biosynthesis, chorismate => arogenate => tyrosine (module M00040, complete in this genome):
Step 1: Chorismate => Prephenate. Reaction R01715 (HmaOT1_06745), as in step 1 of module M00024.
Step 2: Prephenate => L-Arogenate. Oxaloacetate + L-Arogenate <=> L-Aspartate + Prephenate (R01731, EC 2.6.1.57). Catalysed by aromatic-amino-acid transaminase: HmaOT1_04425.
Step 3: L-Arogenate => L-Tyrosine. L-Arogenate + NAD+ <=> L-Tyrosine + CO2 + NADH + H+ (R00732, EC 1.3.1.43). Catalysed by cyclohexadieny/prephenate dehydrogenase: HmaOT1_11405.

Citrate cycle, first carbon oxidation, oxaloacetate => 2-oxoglutarate (module M00010, complete in this genome):
Step 1: Oxaloacetate + Acetyl-CoA => Citrate. Citrate + CoA <=> Acetyl-CoA + H2O + Oxaloacetate (R00351, EC 2.3.3.1). Catalysed by citrate synthase: gltA (HmaOT1_06015).
Step 2: Citrate => Isocitrate. Citrate <=> cis-Aconitate + H2O (R01325, EC 4.2.1.3). Catalysed by aconitate hydratase: acnA (HmaOT1_07685). Then: Isocitrate <=> cis-Aconitate + H2O (R01900, EC 4.2.1.3). Catalysed by aconitate hydratase: acnA. Alternatively: Citrate <=> Isocitrate (R01324, EC 4.2.1.3). Catalysed by aconitate hydratase: acnA.
Step 3: Isocitrate => 2-Oxoglutarate. Isocitrate + NADP+ <=> Oxalosuccinate + NADPH + H+ (R01899, EC 1.1.1.42). Catalysed by isocitrate dehydrogenase: HmaOT1_08455. Then: Oxalosuccinate <=> 2-Oxoglutarate + CO2 (R00268, EC 1.1.1.42). Catalysed by isocitrate dehydrogenase: HmaOT1_08455. Alternatively: Isocitrate + NADP+ <=> 2-Oxoglutarate + CO2 + NADPH + H+ (R00267, EC 1.1.1.42). Catalysed by isocitrate dehydrogenase: HmaOT1_08455.

Proline biosynthesis, glutamate => proline (module M00015, complete in this genome):
Step 1: L-Glutamate => L-Glutamyl 5-phosphate. ATP + L-Glutamate <=> ADP + L-Glutamyl 5-phosphate (R00239, EC 2.7.2.11). Catalysed by glutamate 5-kinase: HmaOT1_09775.
Step 2: L-Glutamyl 5-phosphate => L-Glutamate 5-semialdehyde. L-Glutamate 5-semialdehyde + Orthophosphate + NADP+ <=> L-Glutamyl 5-phosphate + NADPH + H+ (R03313, EC 1.2.1.41). Catalysed by glutamate-5-semialdehyde dehydrogenase: HmaOT1_09770.
Step 3: L-Glutamate 5-semialdehyde => (S)-1-Pyrroline-5-carboxylate. L-Glutamate 5-semialdehyde <=> (S)-1-Pyrroline-5-carboxylate + H2O (R03314). Non-enzymatic.
Step 4: (S)-1-Pyrroline-5-carboxylate => L-Proline. L-Proline + NADP+ <=> (S)-1-Pyrroline-5-carboxylate + NADPH + H+ (R01251, EC 1.5.1.2). Catalysed by pyrroline-5-carboxylate reductase: HmaOT1_04805, HmaOT1_14515.

Arginine biosynthesis, ornithine => arginine (module M00844, complete in this genome):
Step 1: Carbamoyl phosphate + L-Ornithine => L-Citrulline. Carbamoyl phosphate + L-Ornithine <=> Orthophosphate + L-Citrulline (R01398, EC 2.1.3.3). Catalysed by ornithine carbamoyltransferase: argF (HmaOT1_06370), HmaOT1_17470.
Step 2: L-Citrulline + L-Aspartate => N-(L-Arginino)succinate. ATP + L-Citrulline + L-Aspartate <=> AMP + Diphosphate + N-(L-Arginino)succinate (R01954, EC 6.3.4.5). Catalysed by argininosuccinate synthase: HmaOT1_12520.
Step 3: N-(L-Arginino)succinate => L-Arginine + Fumarate. N-(L-Arginino)succinate <=> Fumarate + L-Arginine (R01086, EC 4.3.2.1). Catalysed by argininosuccinate lyase: argH (HmaOT1_11645).

Cysteine biosynthesis, serine => cysteine (module M00021, complete in this genome):
Step 1: L-Serine => O-Acetyl-L-serine. L-Serine + Acetyl-CoA <=> O-Acetyl-L-serine + CoA (R00586, EC 2.3.1.30). Catalysed by serine O-acetyltransferase: cysE (HmaOT1_07265).
Step 2: O-Acetyl-L-serine + Hydrogen sulfide => L-Cysteine. O-Acetyl-L-serine + Hydrogen sulfide <=> L-Cysteine + Acetate (R00897, EC 2.5.1.47). Catalysed by cysteine synthase: HmaOT1_08530, HmaOT1_15090.

Histidine biosynthesis, PRPP => histidine (module M00026, partly present):
Step 1: 5-Phospho-alpha-D-ribose 1-diphosphate => 1-(5-Phospho-D-ribosyl)-ATP. 1-(5-Phospho-D-ribosyl)-ATP + Diphosphate <=> ATP + 5-Phospho-alpha-D-ribose 1-diphosphate (R01071, EC 2.4.2.17). Catalysed by ATP phosphoribosyltransferase: HmaOT1_12840; ATP phosphoribosyltransferase regulatory subunit: HmaOT1_12845.
Step 2: 1-(5-Phospho-D-ribosyl)-ATP => Phosphoribosyl-AMP. 1-(5-Phospho-D-ribosyl)-ATP + H2O <=> Phosphoribosyl-AMP + Diphosphate (R04035, EC 3.6.1.31). Catalysed by phosphoribosyl-ATP pyrophosphohydrolase: HmaOT1_06645.
Step 3: Phosphoribosyl-AMP => 5-(5-Phospho-D-ribosylaminoformimino)-1-(5-phosphoribosyl)-imidazole-4-carboxamide. Phosphoribosyl-AMP + H2O <=> 5-(5-Phospho-D-ribosylaminoformimino)-1-(5-phosphoribosyl)-imidazole-4-carboxamide (R04037, EC 3.5.4.19). Catalysed by phosphoribosyl-AMP cyclohydrolase: hisI (HmaOT1_08365).
Step 4: 5-(5-Phospho-D-ribosylaminoformimino)-1-(5-phosphoribosyl)-imidazole-4-carboxamide <=> N-(5'-Phospho-D-1'-ribulosylformimino)-5-amino-1-(5''-phospho-D-ribosyl)-4-imidazolecarboxamide (R04640, EC 5.3.1.16). Catalysed by phosphoribosylformimino-5-aminoimidazole carboxamide ribotide isomerase: hisA (HmaOT1_06660).
Step 5: N-(5'-Phospho-D-1'-ribulosylformimino)-5-amino-1-(5''-phospho-D-ribosyl)-4-imidazolecarboxamide => D-erythro-1-(Imidazol-4-yl)glycerol 3-phosphate. N-(5'-Phospho-D-1'-ribulosylformimino)-5-amino-1-(5''-phospho-D-ribosyl)-4-imidazolecarboxamide + L-Glutamine <=> D-erythro-1-(Imidazol-4-yl)glycerol 3-phosphate + 1-(5'-Phosphoribosyl)-5-amino-4-imidazolecarboxamide + L-Glutamate (R04558, EC 4.3.2.10). Catalysed by imidazole glycerol-phosphate synthase subunit HisF: hisF (HmaOT1_06650); imidazole glycerol-phosphate synthase subunit HisH: hisH (HmaOT1_06780).
Step 6: D-erythro-1-(Imidazol-4-yl)glycerol 3-phosphate => 3-(Imidazol-4-yl)-2-oxopropyl phosphate. D-erythro-1-(Imidazol-4-yl)glycerol 3-phosphate <=> 3-(Imidazol-4-yl)-2-oxopropyl phosphate + H2O (R03457, EC 4.2.1.19). Catalysed by imidazoleglycerol-phosphate dehydratase: hisB (HmaOT1_06775).
Step 7: 3-(Imidazol-4-yl)-2-oxopropyl phosphate => L-Histidinol phosphate. L-Histidinol phosphate + 2-Oxoglutarate <=> 3-(Imidazol-4-yl)-2-oxopropyl phosphate + L-Glutamate (R03243, EC 2.6.1.9). Catalysed by histidinol-phosphate aminotransferase: HmaOT1_09350, HmaOT1_11410, HmaOT1_16030.
Step 8: L-Histidinol phosphate => L-Histidinol. Reaction R03013. No gene is listed for this step.
Step 9: L-Histidinol => L-Histidinal. L-Histidinol + NAD+ <=> L-Histidinal + NADH + H+ (R03012, EC 1.1.1.23). Catalysed by histidinol dehydrogenase: hisD (HmaOT1_05075).
Step 10: L-Histidinal => L-Histidine. L-Histidinal + H2O + NAD+ <=> L-Histidine + NADH + H+ (R01163, EC 1.1.1.23). Catalysed by histidinol dehydrogenase: hisD.

Methionine biosynthesis, aspartate => homoserine => methionine (module M00017, partly present):
Step 1: L-Aspartate => 4-Phospho-L-aspartate. Reaction R00480 (HmaOT1_05245), as in step 1 of module M00016.
Step 2: 4-Phospho-L-aspartate => L-Aspartate 4-semialdehyde. Reaction R02291 (HmaOT1_12615), as in step 2 of module M00016.
Step 3: L-Aspartate 4-semialdehyde => L-Homoserine. L-Homoserine + NAD+ <=> L-Aspartate 4-semialdehyde + NADH + H+ (R01773, EC 1.1.1.3). Catalysed by homoserine dehydrogenase: HmaOT1_08825. Alternatively: L-Homoserine + NADP+ <=> L-Aspartate 4-semialdehyde + NADPH + H+ (R01775, EC 1.1.1.3). Catalysed by homoserine dehydrogenase: HmaOT1_08825.
Step 4: L-Homoserine => O-Succinyl-L-homoserine. Succinyl-CoA + L-Homoserine <=> CoA + O-Succinyl-L-homoserine (R01777, EC 2.3.1.46). Catalysed by homoserine O-succinyltransferase/O-acetyltransferase: HmaOT1_07475.
Step 5: O-Succinyl-L-homoserine => L-Cystathionine. Reaction R03260. No gene is listed for this step.
Step 6: From the product of step 3: L-Homoserine => O-Phospho-L-homoserine. Reaction R01771. No gene is listed for this step.
Step 7: O-Phospho-L-homoserine => L-Cystathionine. Reaction R13363. No gene is listed for this step.
Step 8: L-Cystathionine => L-Homocysteine. L-Cystathionine + H2O <=> L-Homocysteine + Ammonia + Pyruvate (R01286, EC 4.4.1.13). Catalysed by cysteine-S-conjugate beta-lyase: HmaOT1_01750.
Step 9: L-Homocysteine => L-Methionine. 5-Methyltetrahydrofolate + L-Homocysteine <=> Tetrahydrofolate + L-Methionine (R00946, EC 2.1.1.13). Catalysed by 5-methyltetrahydrofolate--homocysteine methyltransferase: metH (HmaOT1_02235).

Tyrosine biosynthesis, chorismate => HPP => tyrosine (module M00025, partly present):
Step 1: Chorismate => Prephenate. Reaction R01715 (HmaOT1_06745), as in step 1 of module M00024.
Step 2: Prephenate => 3-(4-Hydroxyphenyl)pyruvate. Prephenate + NAD+ <=> 3-(4-Hydroxyphenyl)pyruvate + CO2 + NADH + H+ (R01728, EC 1.3.1.12). Catalysed by cyclohexadieny/prephenate dehydrogenase: HmaOT1_11405.
Step 3: 3-(4-Hydroxyphenyl)pyruvate => L-Tyrosine. L-Tyrosine + 2-Oxoglutarate <=> 3-(4-Hydroxyphenyl)pyruvate + L-Glutamate (R00734, EC 2.6.1.1, 2.6.1.57, 2.6.1.9). Catalysed by aspartate aminotransferase: HmaOT1_09610, HmaOT1_16580; histidinol-phosphate aminotransferase: HmaOT1_09350, HmaOT1_11410, HmaOT1_16030; aromatic-amino-acid transaminase: HmaOT1_04425.

Isoleucine biosynthesis, pyruvate => 2-oxobutanoate (module M00535, partly present):
Step 1: Pyruvate => (R)-2-Methylmalate. Reaction R07399. No gene is listed for this step.
Step 2: (R)-2-Methylmalate => 2-Methylmaleate. (R)-2-Methylmalate <=> 2-Methylmaleate + H2O (R03896, EC 4.2.1.35). Catalysed by 3-isopropylmalate/(R)-2-methylmalate dehydratase large subunit: leuC (HmaOT1_12350); 3-isopropylmalate/(R)-2-methylmalate dehydratase small subunit: leuD (HmaOT1_12345).
Step 3: 2-Methylmaleate => D-erythro-3-Methylmalate. 2-Methylmaleate + H2O <=> D-erythro-3-Methylmalate (R03898, EC 4.2.1.35). Catalysed by 3-isopropylmalate/(R)-2-methylmalate dehydratase large subunit: leuC; 3-isopropylmalate/(R)-2-methylmalate dehydratase small subunit: leuD.
Step 4: D-erythro-3-Methylmalate => 2-Oxobutanoate. 2-Oxobutanoate + CO2 + NADH + H+ <=> D-erythro-3-Methylmalate + NAD+ (R00994, EC 1.1.1.85). Catalysed by 3-isopropylmalate dehydrogenase: leuB (HmaOT1_12335).

Further reactions:
N-Acetyl-L-citrulline => L-Citrulline. N-Acetyl-L-citrulline + H2O <=> Acetate + L-Citrulline (R09107, EC 3.5.1.16). Catalysed by acetylornithine deacetylase: argE.
L-Threonine => 2-Oxobutanoate. L-Threonine <=> 2-Oxobutanoate + Ammonia (R00996, EC 4.3.1.19). Catalysed by threonine dehydratase: HmaOT1_04875, HmaOT1_05255, ilvA (HmaOT1_12510), HmaOT1_14450.
L-Methionine => S-Adenosyl-L-methionine. Orthophosphate + Diphosphate + S-Adenosyl-L-methionine <=> ATP + L-Methionine + H2O (R00177, EC 2.5.1.6). Catalysed by S-adenosylmethionine synthetase: HmaOT1_04935.
S-Adenosyl-L-homocysteine => S-Ribosyl-L-homocysteine. S-Adenosyl-L-homocysteine + H2O <=> S-Ribosyl-L-homocysteine + Adenine (R00194, EC 3.2.2.9). Catalysed by adenosylhomocysteine nucleosidase: HmaOT1_14995.
L-Arginine => L-Ornithine + Urea. L-Arginine + H2O <=> L-Ornithine + Urea (R00551, EC 3.5.3.1). Catalysed by arginase: rocF (HmaOT1_18185).
O-Phospho-L-homoserine => L-Threonine. O-Phospho-L-homoserine + H2O <=> L-Threonine + Orthophosphate (R01466, EC 4.2.3.1). Catalysed by threonine synthase: HmaOT1_08060, HmaOT1_13150.
D-Fructose 1,6-bisphosphate <=> D-Glyceraldehyde 3-phosphate. D-Fructose 1,6-bisphosphate <=> Glycerone phosphate + D-Glyceraldehyde 3-phosphate (R01068, EC 4.1.2.13). Catalysed by fructose-bisphosphate aldolase, class I: HmaOT1_09645; fructose-bisphosphate aldolase, class II: HmaOT1_10430.
L-Arogenate => L-Phenylalanine. L-Arogenate <=> L-Phenylalanine + H2O + CO2 (R00691, EC 4.2.1.51). Catalysed by prephenate dehydratase: HmaOT1_12645.
D-Ribose 5-phosphate => 5-Phospho-alpha-D-ribose 1-diphosphate. ATP + D-Ribose 5-phosphate <=> AMP + 5-Phospho-alpha-D-ribose 1-diphosphate (R01049, EC 2.7.6.1). Catalysed by ribose-phosphate pyrophosphokinase: HmaOT1_04560.
Pyruvate => Oxaloacetate. ATP + Pyruvate + HCO3- <=> ADP + Orthophosphate + Oxaloacetate (R00344, EC 6.4.1.1). Catalysed by pyruvate carboxylase: HmaOT1_12390.
3-Methyl-2-oxobutanoic acid => alpha-Isopropylmalate. alpha-Isopropylmalate + CoA <=> Acetyl-CoA + 3-Methyl-2-oxobutanoic acid + H2O (R01213, EC 2.3.3.13). Catalysed by 2-isopropylmalate synthase: HmaOT1_05115.
alpha-Isopropylmalate => (2R,3S)-3-Isopropylmalate. (2R,3S)-3-Isopropylmalate <=> alpha-Isopropylmalate (R10170, EC 4.2.1.33). Catalysed by 3-isopropylmalate/(R)-2-methylmalate dehydratase large subunit: leuC; 3-isopropylmalate/(R)-2-methylmalate dehydratase small subunit: leuD.
(2R,3S)-3-Isopropylmalate => 4-Methyl-2-oxopentanoate. (2R,3S)-3-Isopropylmalate + NAD+ <=> 4-Methyl-2-oxopentanoate + CO2 + NADH + H+ (R10052, EC 1.1.1.85). Catalysed by 3-isopropylmalate dehydrogenase: leuB.
L-Aspartate <=> Oxaloacetate. L-Aspartate + 2-Oxoglutarate <=> Oxaloacetate + L-Glutamate (R00355, EC 2.6.1.1). Catalysed by aspartate aminotransferase: HmaOT1_09610, HmaOT1_16580.
L-Aspartate => L-Asparagine. ATP + L-Aspartate + L-Glutamine + H2O <=> AMP + Diphosphate + L-Asparagine + L-Glutamate (R00578, EC 6.3.5.4). Catalysed by asparagine synthase (glutamine-hydrolysing): HmaOT1_17240.
L-Glutamate => L-Glutamine. ATP + L-Glutamate + Ammonia <=> ADP + Orthophosphate + L-Glutamine (R00253, EC 6.3.1.2). Catalysed by glutamine synthetase: HmaOT1_02180, HmaOT1_09520, HmaOT1_09530, glnA (HmaOT1_11600).
L-Glutamine => L-Glutamate. 2 L-Glutamate + NADP+ <=> L-Glutamine + 2-Oxoglutarate + NADPH + H+ (R00114, EC 1.4.1.13). Catalysed by glutamate synthase (NADPH) large chain: gltB (HmaOT1_03280); glutamate synthase (NADPH) small chain: HmaOT1_03270.
L-Threonine <=> Glycine. L-Threonine <=> Glycine + Acetaldehyde (R00751, EC 4.1.2.48). Catalysed by threonine aldolase: HmaOT1_09850.
Glycine <=> L-Serine. 5,10-Methylenetetrahydrofolate + Glycine + H2O <=> Tetrahydrofolate + L-Serine (R00945, EC 2.1.2.1). Catalysed by glycine hydroxymethyltransferase: HmaOT1_09980.
L-Serine => Pyruvate. L-Serine <=> Pyruvate + Ammonia (R00220, EC 4.3.1.17, 4.3.1.19). Catalysed by L-serine dehydratase: HmaOT1_03765; threonine dehydratase: HmaOT1_04875, HmaOT1_05255, ilvA, HmaOT1_14450.
L-Ornithine => L-Proline. L-Ornithine <=> L-Proline + Ammonia (R00671, EC 4.3.1.12). Catalysed by ornithine cyclodeaminase: HmaOT1_18180.
(S)-1-Pyrroline-5-carboxylate => L-Proline. L-Proline + NAD+ <=> (S)-1-Pyrroline-5-carboxylate + NADH + H+ (R01248, EC 1.5.1.2). Catalysed by pyrroline-5-carboxylate reductase: HmaOT1_04805, HmaOT1_14515.
O-Phospho-L-serine => L-Cysteine. O-Phospho-L-serine + Hydrogen sulfide <=> L-Cysteine + Orthophosphate (R07274, EC 2.5.1.47). Catalysed by cysteine synthase: HmaOT1_08530, HmaOT1_15090.
L-Histidinol => L-Histidine. L-Histidinol + 2 NAD+ + H2O <=> L-Histidine + 2 NADH + 2 H+ (R01158, EC 1.1.1.23). Catalysed by histidinol dehydrogenase: hisD.
L-Leucine <=> 4-Methyl-2-oxopentanoate. L-Leucine + 2-Oxoglutarate <=> 4-Methyl-2-oxopentanoate + L-Glutamate (R01090, EC 2.6.1.42). Catalysed by branched-chain amino acid aminotransferase: HmaOT1_05295, HmaOT1_12310.

Modules complete in this genome:
Valine/isoleucine biosynthesis, pyruvate => valine / 2-oxobutanoate => isoleucine (M00019)
Serine biosynthesis, glycerate-3P => serine (M00020)
Cysteine biosynthesis, serine => cysteine (M00021)
Shikimate pathway, phosphoenolpyruvate + erythrose-4P => chorismate (M00022)
Tryptophan biosynthesis, chorismate => tryptophan (M00023)
Phenylalanine biosynthesis, chorismate => phenylpyruvate => phenylalanine (M00024)
Ornithine biosynthesis, glutamate => ornithine (M00028)
Tyrosine biosynthesis, chorismate => arogenate => tyrosine (M00040)
Citrate cycle, first carbon oxidation, oxaloacetate => 2-oxoglutarate (M00010)
Glycolysis, core module involving three-carbon compounds (M00002)
PRPP biosynthesis, ribose-5P => PRPP (M00005)
Pentose phosphate pathway, non-oxidative phase, fructose-6P => ribose-5P (M00007)
Proline biosynthesis, glutamate => proline (M00015)
Lysine biosynthesis, succinyl-DAP pathway, aspartate => lysine (M00016)
Isoleucine biosynthesis, threonine => 2-oxobutanoate => isoleucine (M00570)
Leucine biosynthesis, 2-oxoisovalerate => 2-oxoisocaproate (M00432)
Arginine biosynthesis, ornithine => arginine (M00844)
